A KEGG organism pathway
Organism: Bacillus thuringiensis serovar thuringiensis IS5056 (Prokaryotes > Bacteria > Bacilli > Bacillus)
Genes are placed on KEGG's reference pathway by orthology. The organism may not use every step.
Only part of this genome's gene assignments is listed here. (part 2 of 2)

## Further reactions
- Pyruvate <=> Acetyl-CoA. 2 Reduced ferredoxin + Acetyl-CoA + CO2 + 2 H+ <=> 2 Oxidized ferredoxin + Pyruvate + CoA (R01196, EC 1.2.7.11). Catalysed by 2-oxoglutarate/2-oxoacid ferredoxin oxidoreductase subunit alpha: H175_ch3777; 2-oxoglutarate/2-oxoacid ferredoxin oxidoreductase subunit beta: H175_ch3776.
- Dopamine <=> 3,4-Dihydroxyphenylacetaldehyde. Dopamine + H2O + Oxygen <=> 3,4-Dihydroxyphenylacetaldehyde + Ammonia + Hydrogen peroxide (R04300, EC 1.4.3.4). Catalysed by monoamine oxidase: H175_ch1902, H175_ch1997.
- L-Tyrosine <=> 3-(4-Hydroxyphenyl)pyruvate. L-Tyrosine + 2-Oxoglutarate <=> 3-(4-Hydroxyphenyl)pyruvate + L-Glutamate (R00734, EC 2.6.1.1). Catalysed by aspartate aminotransferase: H175_ch1490.
- Isochorismate <=> (2S,3S)-2,3-Dihydro-2,3-dihydroxybenzoate. Isochorismate + H2O <=> (2S,3S)-2,3-Dihydro-2,3-dihydroxybenzoate + Pyruvate (R03037, EC 3.3.2.1). Catalysed by bifunctional isochorismate lyase / aryl carrier protein: H175_ch2304.
- 2,3-Dihydroxybenzoate <=> Enterochelin. 6 ATP + 3 2,3-Dihydroxybenzoate + 3 L-Serine <=> Enterochelin + 6 AMP + 6 Diphosphate (R07644, EC 6.3.2.14). Catalysed by bifunctional isochorismate lyase / aryl carrier protein: H175_ch2304; 2,3-dihydroxybenzoate---[aryl-carrier protein] ligase: H175_ch2303.
- (S)-2-Acetolactate <=> (R)-Acetoin. (S)-2-Acetolactate <=> (R)-Acetoin + CO2 (R02948, EC 4.1.1.5). Catalysed by acetolactate decarboxylase: H175_ch0847.
- 2-Oxoglutarate <=> Succinyl-CoA. 2 Reduced ferredoxin + Succinyl-CoA + CO2 + 2 H+ <=> 2 Oxidized ferredoxin + 2-Oxoglutarate + CoA (R01197, EC 1.2.7.11, 1.2.7.3). Catalysed by 2-oxoglutarate/2-oxoacid ferredoxin oxidoreductase subunit alpha: H175_ch3777; 2-oxoglutarate/2-oxoacid ferredoxin oxidoreductase subunit beta: H175_ch3776.
- 2-Oxoglutarate <=> Succinyl-CoA. 2-Oxoglutarate + CoA + NAD+ <=> Succinyl-CoA + CO2 + NADH + H+ (R08549, EC 1.2.1.105). Catalysed by 2-oxoglutarate dehydrogenase E1 component: H175_ch1207; dihydrolipoyl dehydrogenase: H175_ch2814, H175_ch4037, H175_ch4245; 2-oxoglutarate dehydrogenase E2 component (dihydrolipoamide succinyltransferase): H175_ch1206.
- L-Glutamate <=> 2-Oxoglutarate. 2 L-Glutamate + NADP+ <=> L-Glutamine + 2-Oxoglutarate + NADPH + H+ (R00114, EC 1.4.1.13). Catalysed by glutamate synthase (NADPH) large chain: H175_ch0455.
- L-Glutamate <=> L-Glutamyl 5-phosphate. ATP + L-Glutamate <=> ADP + L-Glutamyl 5-phosphate (R00239, EC 2.7.2.11). Catalysed by glutamate 5-kinase: H175_ch3026.
- N-Acetyl-L-glutamate <=> N-Acetyl-L-glutamate 5-phosphate. ATP + N-Acetyl-L-glutamate <=> ADP + N-Acetyl-L-glutamate 5-phosphate (R02649, EC 2.7.2.8). Catalysed by acetylglutamate kinase: H175_ch4213.
- Heme <=> 5-Oxo-delta-bilirubin. Heme + 5 Reduced acceptor + 4 Oxygen <=> 5-Oxo-delta-bilirubin + Fe2+ + Formaldehyde + 5 Acceptor + 4 H2O (R10468, EC 1.14.99.48). Catalysed by heme oxygenase (staphylobilin-producing): H175_ch3021.
- 3-Phospho-D-glycerate <=> 3-Phospho-D-glyceroyl phosphate. ATP + 3-Phospho-D-glycerate <=> ADP + 3-Phospho-D-glyceroyl phosphate (R01512, EC 2.7.2.3). Catalysed by phosphoglycerate kinase: H175_ch5248.
- 3-Phospho-D-glycerate <=> 3-Phosphonooxypyruvate. 3-Phospho-D-glycerate + NAD+ <=> 3-Phosphonooxypyruvate + NADH + H+ (R01513, EC 1.1.1.95). Catalysed by D-3-phosphoglycerate dehydrogenase / 2-oxoglutarate reductase: H175_ch3250.
- L-Serine <=> Pyruvate. L-Serine <=> Pyruvate + Ammonia (R00220, EC 4.3.1.17). Catalysed by L-serine dehydratase: H175_328p161, H175_ch4220.
- O-Phospho-L-serine <=> 3-Phosphonooxypyruvate. O-Phospho-L-serine + 2-Oxoglutarate <=> 3-Phosphonooxypyruvate + L-Glutamate (R04173, EC 2.6.1.52). Catalysed by phosphoserine aminotransferase: H175_ch3251.
- 2-(2'-Methylthio)ethylmalic acid <=> 3-(2'-Methylthio)ethylmalic acid (R08620, EC 4.2.1.170). Catalysed by 3-isopropylmalate/(R)-2-methylmalate dehydratase large subunit: H175_ch1348.
- 2-Oxo-5-methylthiopentanoic acid <=> Homomethionine. 2-Oxo-5-methylthiopentanoic acid + L-Amino acid <=> Homomethionine + 2-Oxo acid (R08622, EC 2.6.1.-). Catalysed by branched-chain amino acid aminotransferase: H175_ch1736.
- D-Glycerate <=> 2-Phospho-D-glycerate. D-Glycerate + ATP <=> 2-Phospho-D-glycerate + ADP (R08572, EC 2.7.1.165). Catalysed by glycerate 2-kinase: H175_ch0149.
- 2-Phospho-D-glycerate <=> Phosphoenolpyruvate. 2-Phospho-D-glycerate <=> Phosphoenolpyruvate + H2O (R00658, EC 4.2.1.11). Catalysed by enolase 1/2/3: H175_ch5245.
- 2-Phospho-D-glycerate <=> 3-Phospho-D-glycerate (R01518, EC 5.4.2.11, 5.4.2.12). Catalysed by 2,3-bisphosphoglycerate-dependent phosphoglycerate mutase: H175_328p007, H175_ch1645, H175_ch2047, H175_ch2433, H175_ch3746, H175_ch5112; 2,3-bisphosphoglycerate-independent phosphoglycerate mutase: H175_ch5246.
- Ammonia <=> Carbamoyl phosphate. ATP + Ammonia + HCO3- <=> ADP + Carbamoyl phosphate + H2O (R00150, EC 2.7.2.2). Catalysed by carbamate kinase: H175_ch0353.
- Ammonia <=> L-Glutamine. L-Glutamine + H2O <=> L-Glutamate + Ammonia (R00256, EC 3.5.1.2). Catalysed by glutaminase: H175_ch0424, H175_ch2462; phosphoribosylformylglycinamidine synthase subunit PurQ / glutaminase: H175_ch0270.
- L-Proline <=> (S)-1-Pyrroline-5-carboxylate. L-Proline + NAD+ <=> (S)-1-Pyrroline-5-carboxylate + NADH + H+ (R01248, EC 1.5.1.2). Catalysed by pyrroline-5-carboxylate reductase: H175_ch0183, H175_ch2469, H175_ch3027, H175_ch4219.
- L-Proline <=> (S)-1-Pyrroline-5-carboxylate. L-Proline + NADP+ <=> (S)-1-Pyrroline-5-carboxylate + NADPH + H+ (R01251, EC 1.5.1.2). Catalysed by pyrroline-5-carboxylate reductase: H175_ch0183, H175_ch2469, H175_ch3027, H175_ch4219.
- L-Proline <=> (S)-1-Pyrroline-5-carboxylate. L-Proline + Quinone <=> (S)-1-Pyrroline-5-carboxylate + Hydroquinone (R01253, EC 1.5.5.2). Catalysed by proline dehydrogenase: H175_ch0074, H175_ch5151.
- ATP + Glycerol <=> ADP + sn-Glycerol 3-phosphate (R00847, EC 2.7.1.30). Catalysed by glycerol kinase: H175_ch0991.
- ATP + Glycerone <=> ADP + Glycerone phosphate (R01011, EC 2.7.1.29). Catalysed by triose/dihydroxyacetone kinase / FAD-AMP lyase (cyclizing): H175_ch0925.
- Links D-Glyceraldehyde and D-Glycerate. D-Glyceraldehyde + NAD+ + H2O <=> D-Glycerate + NADH + H+ (R01752, EC 1.2.1.3). Catalysed by aldehyde dehydrogenase (NAD+): H175_ch1230, H175_ch2874, H175_ch3556.
- Links Triacylglycerol and 1,2-Diacyl-sn-glycerol. Triacylglycerol + H2O <=> 1,2-Diacyl-sn-glycerol + Fatty acid (R02250, EC 3.1.1.3). Catalysed by triacylglycerol lipase: H175_ch4971.
- Phosphatidylcholine <=> 1,2-Diacyl-sn-glycerol. Phosphatidylcholine + H2O <=> 1,2-Diacyl-sn-glycerol + Choline phosphate (R01312, EC 3.1.4.3). Catalysed by phospholipase C: H175_ch0605.
- Phosphatidylethanolamine <=> 1,2-Diacyl-sn-glycerol. Phosphatidylethanolamine + H2O <=> 1,2-Diacyl-sn-glycerol + Ethanolamine phosphate (R02052, EC 3.1.4.3). Catalysed by phospholipase C: H175_ch0605.
- L-Ornithine <=> L-Glutamate 5-semialdehyde. L-Ornithine + 2-Oxoglutarate <=> L-Glutamate 5-semialdehyde + L-Glutamate (R00667, EC 2.6.1.13). Catalysed by ornithine--oxo-acid transaminase: H175_ch1100.
- L-Glutamate 5-semialdehyde <=> L-Glutamyl 5-phosphate. L-Glutamate 5-semialdehyde + Orthophosphate + NADP+ <=> L-Glutamyl 5-phosphate + NADPH + H+ (R03313, EC 1.2.1.41). Catalysed by glutamate-5-semialdehyde dehydrogenase: H175_ch3025.
- S-Adenosylmethioninamine + Putrescine <=> Spermidine. S-Adenosylmethioninamine + Putrescine <=> 5'-Methylthioadenosine + Spermidine (R01920, EC 2.5.1.16). Catalysed by spermidine synthase: H175_ch5325, H175_ch5501.
- sn-Glycerol 3-phosphate <=> Glycerone phosphate. sn-Glycerol 3-phosphate + NAD+ <=> Glycerone phosphate + NADH + H+ (R00842, EC 1.1.1.94). Catalysed by glycerol-3-phosphate dehydrogenase (NAD(P)+): H175_ch1450.
- sn-Glycerol 3-phosphate <=> Glycerone phosphate. sn-Glycerol 3-phosphate + NADP+ <=> Glycerone phosphate + NADPH + H+ (R00844, EC 1.1.1.94). Catalysed by glycerol-3-phosphate dehydrogenase (NAD(P)+): H175_ch1450.
- sn-Glycerol 3-phosphate <=> 1-Acyl-sn-glycerol 3-phosphate. Acyl phosphate + sn-Glycerol 3-phosphate <=> 1-Acyl-sn-glycerol 3-phosphate + Orthophosphate (R12241, EC 2.3.1.275). Catalysed by acyl phosphate:glycerol-3-phosphate acyltransferase: H175_ch3609.
- 2-Polyprenyl-6-methoxy-1,4-benzoquinone <=> 2-Polyprenyl-3-methyl-6-methoxy-1,4-benzoquinone. 2-Polyprenyl-6-methoxy-1,4-benzoquinone + S-Adenosyl-L-methionine <=> 2-Polyprenyl-3-methyl-6-methoxy-1,4-benzoquinone + S-Adenosyl-L-homocysteine (R08774). Catalysed by demethylmenaquinone methyltransferase / 2-methoxy-6-polyprenyl-1,4-benzoquinol methylase: H175_ch1458.
- D-Fructose 6-phosphate <=> D-Fructose 1,6-bisphosphate. ATP + D-Fructose 6-phosphate <=> ADP + D-Fructose 1,6-bisphosphate (R00756, EC 2.7.1.11). Catalysed by 6-phosphofructokinase 1: H175_ch4693.
- D-Fructose 1,6-bisphosphate <=> Glycerone phosphate + D-Glyceraldehyde 3-phosphate (R01068, EC 4.1.2.13). Catalysed by fructose-bisphosphate aldolase, class II: H175_ch5464.
- D-Glyceraldehyde 3-phosphate <=> Glycerone phosphate (R01015, EC 5.3.1.1). Catalysed by triosephosphate isomerase (TIM): H175_ch5247.
- D-Glyceraldehyde 3-phosphate <=> 3-Phospho-D-glyceroyl phosphate. D-Glyceraldehyde 3-phosphate + Orthophosphate + NAD+ <=> 3-Phospho-D-glyceroyl phosphate + NADH + H+ (R01061, EC 1.2.1.12, 1.2.1.59). Catalysed by glyceraldehyde 3-phosphate dehydrogenase (phosphorylating): H175_ch5249; glyceraldehyde-3-phosphate dehydrogenase (NAD(P)+) (phosphorylating): H175_ch4676.
- D-Glyceraldehyde 3-phosphate <=> 3-Phospho-D-glyceroyl phosphate. D-Glyceraldehyde 3-phosphate + Orthophosphate + NADP+ <=> 3-Phospho-D-glyceroyl phosphate + NADPH + H+ (R01063, EC 1.2.1.59). Catalysed by glyceraldehyde-3-phosphate dehydrogenase (NAD(P)+) (phosphorylating): H175_ch4676.
- D-Glyceraldehyde 3-phosphate + D-Fructose 6-phosphate <=> D-Erythrose 4-phosphate + D-Xylulose 5-phosphate. D-Fructose 6-phosphate + D-Glyceraldehyde 3-phosphate <=> D-Erythrose 4-phosphate + D-Xylulose 5-phosphate (R01067, EC 2.2.1.1). Catalysed by transketolase: H175_ch3357.
- D-Glyceraldehyde 3-phosphate + Sedoheptulose 7-phosphate <=> D-Xylulose 5-phosphate + D-Ribose 5-phosphate. Sedoheptulose 7-phosphate + D-Glyceraldehyde 3-phosphate <=> D-Ribose 5-phosphate + D-Xylulose 5-phosphate (R01641, EC 2.2.1.1). Catalysed by transketolase: H175_ch3357.
- D-Fructose 6-phosphate <=> D-Fructose 1,6-bisphosphate. D-Fructose 1,6-bisphosphate + H2O <=> D-Fructose 6-phosphate + Orthophosphate (R00762, EC 3.1.3.11). Catalysed by fructose-1,6-bisphosphatase II: H175_ch5103, H175_ch5462.
- 2-Oxoadipate <=> Glutaryl-CoA. 2-Oxoadipate + CoA + NAD+ <=> Glutaryl-CoA + CO2 + NADH + H+ (R01933, EC 1.2.1.-). Catalysed by dihydrolipoyl dehydrogenase: H175_ch2814, H175_ch4037, H175_ch4245; 2-oxoglutarate dehydrogenase E2 component (dihydrolipoamide succinyltransferase): H175_ch1206.
- S-Adenosyl-L-methionine <=> S-Adenosylmethioninamine. S-Adenosyl-L-methionine + H+ <=> S-Adenosylmethioninamine + CO2 (R00178, EC 4.1.1.50). Catalysed by S-adenosylmethionine decarboxylase: H175_ch4674, H175_ch5326.
- 2,3,4,5-Tetrahydrodipicolinate <=> N-Acetyl-L-2-amino-6-oxopimelate. 2,3,4,5-Tetrahydrodipicolinate + Acetyl-CoA + H2O <=> N-Acetyl-L-2-amino-6-oxopimelate + CoA (R04364, EC 2.3.1.89). Catalysed by tetrahydrodipicolinate N-acetyltransferase: H175_ch4049.
- L-Arginine <=> Urea + L-Ornithine. L-Arginine + H2O <=> L-Ornithine + Urea (R00551, EC 3.5.3.1). Catalysed by arginase: H175_ch0150.
- L-Arginine <=> Agmatine. L-Arginine <=> Agmatine + CO2 (R00566, EC 4.1.1.19). Catalysed by arginine decarboxylase: H175_ch4030.
- Agmatine <=> Putrescine. Agmatine + H2O <=> Putrescine + Urea (R01157, EC 3.5.3.11). Catalysed by agmatinase: H175_ch5500.
- Agmatine <=> N-Carbamoylputrescine. Agmatine + H2O <=> N-Carbamoylputrescine + Ammonia (R01416, EC 3.5.3.12). Catalysed by agmatine deiminase: H175_ch2442, H175_ch3474, H175_ch3479.
- Isocitrate <=> Oxalosuccinate. Isocitrate + NADP+ <=> Oxalosuccinate + NADPH + H+ (R01899, EC 1.1.1.42). Catalysed by isocitrate dehydrogenase: H175_ch4687.
- Oxalosuccinate <=> 2-Oxoglutarate. Oxalosuccinate <=> 2-Oxoglutarate + CO2 (R00268, EC 1.1.1.42). Catalysed by isocitrate dehydrogenase: H175_ch4687.
- (S)-Malate <=> Oxaloacetate. (S)-Malate + Quinone <=> Oxaloacetate + Hydroquinone (R00361, EC 1.1.5.4). Catalysed by malate dehydrogenase (quinone): H175_ch3010.
- (S)-Malate <=> Fumarate. (S)-Malate <=> Fumarate + H2O (R01082, EC 4.2.1.2). Catalysed by fumarate hydratase, class I: H175_ch0411; fumarate hydratase, class II: H175_ch1667.
- D-Glucose 1-phosphate <=> alpha-D-Glucose 6-phosphate (R00959, EC 5.4.2.2). Catalysed by phosphoglucomutase: H175_ch5005.
- alpha-D-Glucose 6-phosphate <=> beta-D-Glucose 6-phosphate (R02739, EC 5.3.1.9). Catalysed by glucose-6-phosphate isomerase: H175_ch4984.
- beta-D-Glucose 6-phosphate <=> D-Glucono-1,5-lactone 6-phosphate. beta-D-Glucose 6-phosphate + NADP+ <=> D-Glucono-1,5-lactone 6-phosphate + NADPH + H+ (R02736, EC 1.1.1.363, 1.1.1.49). Catalysed by glucose-6-phosphate 1-dehydrogenase: H175_ch3358.
- D-Glucono-1,5-lactone 6-phosphate <=> 6-Phospho-D-gluconate. D-Glucono-1,5-lactone 6-phosphate + H2O <=> 6-Phospho-D-gluconate (R02035, EC 3.1.1.31). Catalysed by 6-phosphogluconolactonase: H175_ch3352.
- 6-Phospho-D-gluconate <=> D-Ribulose 5-phosphate. 6-Phospho-D-gluconate + NADP+ <=> D-Ribulose 5-phosphate + CO2 + NADPH + H+ (R01528, EC 1.1.1.44). Catalysed by 6-phosphogluconate dehydrogenase: H175_ch3356.
- 6-Phospho-D-gluconate <=> D-Ribulose 5-phosphate. 6-Phospho-D-gluconate + NAD+ <=> D-Ribulose 5-phosphate + CO2 + NADH + H+ (R10221, EC 1.1.1.343). Catalysed by 6-phosphogluconate dehydrogenase: H175_ch3356.
- beta-D-Glucose 6-phosphate <=> D-Glucono-1,5-lactone 6-phosphate. beta-D-Glucose 6-phosphate + NAD+ <=> D-Glucono-1,5-lactone 6-phosphate + NADH + H+ (R10907, EC 1.1.1.363). Catalysed by glucose-6-phosphate 1-dehydrogenase: H175_ch3358.
- alpha-D-Glucose 6-phosphate <=> beta-D-Fructose 6-phosphate (R02740, EC 5.3.1.9). Catalysed by glucose-6-phosphate isomerase: H175_ch4984.
- alpha-D-Glucose 6-phosphate <=> D-Fructose 6-phosphate (R13199, EC 5.3.1.9). Catalysed by glucose-6-phosphate isomerase: H175_ch4984.
- D-Glucose 1-phosphate <=> D-Glucose 6-phosphate (R08639, EC 5.4.2.2). Catalysed by phosphoglucomutase: H175_ch5005.
- D-Glucose 6-phosphate <=> D-Glucose. ATP + D-Glucose <=> ADP + D-Glucose 6-phosphate (R00299, EC 2.7.1.2). Catalysed by glucokinase: H175_ch4350.
- D-Gluconic acid <=> 6-Phospho-D-gluconate. ATP + D-Gluconic acid <=> ADP + 6-Phospho-D-gluconate (R01737, EC 2.7.1.12). Catalysed by gluconokinase: H175_ch2223.
- D-Glucose 6-phosphate <=> D-Fructose 6-phosphate (R00771, EC 5.3.1.9). Catalysed by glucose-6-phosphate isomerase: H175_ch4984.
- 1D-myo-Inositol 3-phosphate <=> myo-Inositol. 1D-myo-Inositol 3-phosphate + H2O <=> myo-Inositol + Orthophosphate (R01187, EC 3.1.3.25). Catalysed by myo-inositol-1(or 4)-monophosphatase: H175_ch4026.
- Starch <=> D-Glucose 1-phosphate. Starch + Orthophosphate <=> Amylose + D-Glucose 1-phosphate (R02111, EC 2.4.1.1). Catalysed by pullulanase: H175_ch2769.
- L-Homoserine <=> O-Succinyl-L-homoserine. Succinyl-CoA + L-Homoserine <=> CoA + O-Succinyl-L-homoserine (R01777, EC 2.3.1.46). Catalysed by homoserine O-acetyltransferase/O-succinyltransferase: H175_ch4831.
- O-Succinyl-L-homoserine <=> Succinate + L-Cystathionine. O-Succinyl-L-homoserine + L-Cysteine <=> L-Cystathionine + Succinate (R03260, EC 2.5.1.48). Catalysed by cystathionine gamma-synthase: H175_ch4343.
- Succinate <=> Succinyl-CoA. ATP + Succinate + CoA <=> ADP + Orthophosphate + Succinyl-CoA (R00405, EC 6.2.1.5). Catalysed by succinyl-CoA synthetase alpha subunit: H175_ch3895; succinyl-CoA synthetase beta subunit: H175_ch3896.
- Succinate <=> Fumarate. Quinone + Succinate <=> Hydroquinone + Fumarate (R02164, EC 1.3.5.1). Catalysed by succinate dehydrogenase flavoprotein subunit: H175_ch4609; succinate dehydrogenase iron-sulfur subunit: H175_ch4608; succinate dehydrogenase cytochrome b subunit: H175_ch4610.
- Succinate <=> Succinyl-CoA. Succinyl-CoA + Acetate <=> Acetyl-CoA + Succinate (R10343, EC 2.8.3.18). Catalysed by succinyl-CoA:acetate CoA-transferase: H175_ch1749.
- Penicillin <=> 6-Aminopenicillanate. Penicillin + H2O <=> Carboxylate + 6-Aminopenicillanate (R02170, EC 3.5.1.11). Catalysed by penicillin G amidase: H175_ch3257.
- Penicillin <=> Penicilloic acid. Penicillin + H2O <=> Penicilloic acid (R06363, EC 3.5.2.6). Catalysed by beta-lactamase class A: H175_ch2499.
- Aminofructose 6-phosphate <=> Iminoerythrose 4-phosphate. Aminofructose 6-phosphate + D-Ribose 5-phosphate <=> Iminoerythrose 4-phosphate + Sedoheptulose 7-phosphate (R06590, EC 2.2.1.1). Catalysed by transketolase: H175_ch3357.
- Xanthosine 5'-phosphate <=> Xanthosine. Xanthosine 5'-phosphate + H2O <=> Xanthosine + Orthophosphate (R02719, EC 3.1.3.5). Catalysed by 5'-nucleotidase / UDP-sugar diphosphatase: H175_ch3134.
- Xanthosine <=> Xanthine. Xanthosine + H2O <=> Xanthine + D-Ribose (R02143, EC 3.2.2.1). Catalysed by purine nucleosidase: H175_ch3834, H175_ch5244.
- Xanthosine <=> Xanthine. Xanthosine + Orthophosphate <=> Xanthine + alpha-D-Ribose 1-phosphate (R02297, EC 2.4.2.1). Catalysed by purine-nucleoside phosphorylase: H175_ch1408.
- Sulfate <=> Adenylyl sulfate. ATP + Sulfate <=> Diphosphate + Adenylyl sulfate (R00529, EC 2.7.7.4). Catalysed by sulfate adenylyltransferase: H175_ch1368.
- L-Asparagine <=> L-Aspartate. ATP + L-Aspartate + L-Glutamine + H2O <=> AMP + Diphosphate + L-Asparagine + L-Glutamate (R00578, EC 6.3.5.4). Catalysed by asparagine synthase (glutamine-hydrolysing): H175_328p272, H175_ch1103, H175_ch1651, H175_ch2202.
- (S)-Lactate <=> Pyruvate. (S)-Lactate + NAD+ <=> Pyruvate + NADH + H+ (R00703, EC 1.1.1.27). Catalysed by L-lactate dehydrogenase: H175_ch1901, H175_ch4980, H175_ch5140.
- Ethanol <=> Acetaldehyde. Ethanol + NAD+ <=> Acetaldehyde + NADH + H+ (R00754, EC 1.1.1.1). Catalysed by alcohol dehydrogenase: H175_ch2557, H175_ch3489; acetaldehyde dehydrogenase / alcohol dehydrogenase: Alcohol dehydrogenase (H175_ch4457); alcohol dehydrogenase, propanol-preferring: H175_ch2218.
- L-Leucine <=> 4-Methyl-2-oxopentanoate. L-Leucine + 2-Oxoglutarate <=> 4-Methyl-2-oxopentanoate + L-Glutamate (R01090, EC 2.6.1.42). Catalysed by branched-chain amino acid aminotransferase: H175_ch1736.
- Butanoyl-CoA <=> Crotonoyl-CoA. Butanoyl-CoA + FAD <=> FADH2 + Crotonoyl-CoA (R01175, EC 1.3.8.1). Catalysed by butyryl-CoA dehydrogenase: H175_ch5470.
- beta-D-Glucose <=> beta-D-Glucose 6-phosphate. ATP + beta-D-Glucose <=> ADP + beta-D-Glucose 6-phosphate (R01600, EC 2.7.1.2). Catalysed by glucokinase: H175_ch4350.
- alpha-D-Glucose <=> alpha-D-Glucose 6-phosphate. ATP + alpha-D-Glucose <=> ADP + alpha-D-Glucose 6-phosphate (R01786, EC 2.7.1.2). Catalysed by glucokinase: H175_ch4350.
- N-Acetylornithine <=> N-Acetyl-L-glutamate 5-semialdehyde. N-Acetylornithine + 2-Oxoglutarate <=> N-Acetyl-L-glutamate 5-semialdehyde + L-Glutamate (R02283, EC 2.6.1.11). Catalysed by acetylornithine/N-succinyldiaminopimelate aminotransferase: H175_ch3055, H175_ch4212.
- N6-Acetyl-LL-2,6-diaminoheptanedioate <=> LL-2,6-Diaminoheptanedioate. N6-Acetyl-LL-2,6-diaminoheptanedioate + H2O <=> Acetate + LL-2,6-Diaminoheptanedioate (R02733, EC 3.5.1.47). Catalysed by N-acetyldiaminopimelate deacetylase: H175_ch4048.
- (R,R)-Butane-2,3-diol <=> (R)-Acetoin. (R,R)-Butane-2,3-diol + NAD+ <=> (R)-Acetoin + NADH + H+ (R02946, EC 1.1.1.4). Catalysed by (R,R)-butanediol dehydrogenase / meso-butanediol dehydrogenase / diacetyl reductase: H175_ch0603.
- (S)-3-Hydroxybutanoyl-CoA <=> Crotonoyl-CoA. (S)-3-Hydroxybutanoyl-CoA <=> Crotonoyl-CoA + H2O (R03026, EC 4.2.1.150). Catalysed by short-chain-enoyl-CoA hydratase: H175_ch2513.
- (S)-2-Methylbutanoyl-CoA <=> 2-Methylbut-2-enoyl-CoA. (S)-2-Methylbutanoyl-CoA + Acceptor <=> 2-Methylbut-2-enoyl-CoA + Reduced acceptor (R03172, EC 1.3.8.1). Catalysed by butyryl-CoA dehydrogenase: H175_ch5470.
- Links (S)-2-Methylbutanoyl-CoA and CoA. (S)-2-Methylbutanoyl-CoA + Enzyme N6-(dihydrolipoyl)lysine <=> CoA + [Dihydrolipoyllysine-residue (2-methylpropanoyl)transferase] S-(2-methylbutanoyl)dihydrolipoyllysine (R03174, EC 2.3.1.168). Catalysed by 2-oxoisovalerate dehydrogenase E2 component (dihydrolipoyl transacylase): H175_ch4242.
- 5-Phosphoribosylamine <=> 5'-Phosphoribosylglycinamide. ATP + 5-Phosphoribosylamine + Glycine <=> ADP + Orthophosphate + 5'-Phosphoribosylglycinamide (R04144, EC 6.3.4.13). Catalysed by phosphoribosylamine---glycine ligase: H175_ch0276.
- 5'-Phosphoribosyl-N-formylglycinamide <=> 2-(Formamido)-N1-(5'-phosphoribosyl)acetamidine. ATP + 5'-Phosphoribosyl-N-formylglycinamide + L-Glutamine + H2O <=> ADP + Orthophosphate + 2-(Formamido)-N1-(5'-phosphoribosyl)acetamidine + L-Glutamate (R04463, EC 6.3.5.3). Catalysed by phosphoribosylformylglycinamidine synthase subunit PurQ / glutaminase: H175_ch0270; phosphoribosylformylglycinamidine synthase subunit PurL: H175_ch0271.
- Aminoimidazole ribotide <=> 5-Carboxyamino-1-(5-phospho-D-ribosyl)imidazole. ATP + Aminoimidazole ribotide + HCO3- <=> ADP + Orthophosphate + 5-Carboxyamino-1-(5-phospho-D-ribosyl)imidazole (R07404, EC 6.3.4.18). Catalysed by 5-(carboxyamino)imidazole ribonucleotide synthase: H175_ch0266.
- N6-Acetyl-LL-2,6-diaminoheptanedioate <=> N-Acetyl-L-2-amino-6-oxopimelate. N6-Acetyl-LL-2,6-diaminoheptanedioate + 2-Oxoglutarate <=> N-Acetyl-L-2-amino-6-oxopimelate + L-Glutamate (R04467, EC 2.6.1.-). Catalysed by aminotransferase: H175_ch4080.
- 2-Octaprenyl-6-methoxy-1,4-benzoquinone <=> 2-Octaprenyl-3-methyl-6-methoxy-1,4-benzoquinone. 2-Octaprenyl-6-methoxy-1,4-benzoquinone + S-Adenosyl-L-methionine <=> 2-Octaprenyl-3-methyl-6-methoxy-1,4-benzoquinone + S-Adenosyl-L-homocysteine (R04990). Catalysed by demethylmenaquinone methyltransferase / 2-methoxy-6-polyprenyl-1,4-benzoquinol methylase: H175_ch1458.
- meso-2,3-Butanediol <=> (S)-Acetoin. meso-2,3-Butanediol + NAD+ <=> (S)-Acetoin + NADH + H+ (R10504, EC 1.1.1.-). Catalysed by (R,R)-butanediol dehydrogenase / meso-butanediol dehydrogenase / diacetyl reductase: H175_ch0603.
- UDP-glucose <=> D-Glucose 1-phosphate. UTP + D-Glucose 1-phosphate <=> Diphosphate + UDP-glucose (R00289, EC 2.7.7.9). Catalysed by UTP--glucose-1-phosphate uridylyltransferase: H175_328p209, H175_ch5004, H175_ch5402.
- Sucrose <=> D-Fructose. Sucrose + H2O <=> D-Fructose + D-Glucose (R00801, EC 3.2.1.20). Catalysed by alpha-glucosidase: H175_ch0357.
- (S)-3-Methyl-2-oxopentanoic acid + Enzyme N6-(lipoyl)lysine <=> [Dihydrolipoyllysine-residue (2-methylpropanoyl)transferase] S-(2-methylbutanoyl)dihydrolipoyllysine + CO2 (R04225, EC 1.2.4.4). Catalysed by 2-oxoisovalerate dehydrogenase E1 component subunit alpha: H175_ch4244.
- Enzyme N6-(dihydrolipoyl)lysine + NAD+ <=> Enzyme N6-(lipoyl)lysine + NADH + H+ (R07618, EC 1.8.1.4). Catalysed by dihydrolipoyl dehydrogenase: H175_ch2814, H175_ch4037, H175_ch4245.
- Sinigrin-6-phosphate + H2O <=> Allyl isothiocyanate + Sulfate + D-Glucose 6-phosphate (R13792, EC 3.2.1.86). Catalysed by 6-phospho-beta-glucosidase: H175_ch3762.

## Other genes on the map
- H175_ch5579: Nitric oxide synthase oxygenase [K00491; EC 1.14.14.47]
- H175_ch3913: Phosphate:acyl-ACP acyltransferase PlsX [K03621; EC 2.3.1.274]
- H175_ch1963: Acyl carrier protein associated with anthrachelin biosynthesis [K24111]

This pathway is Biosynthesis of secondary metabolites - Bacillus thuringiensis serovar thuringiensis IS5056.
KEGG pathway btht01110

## Modules complete in this genome
- Lysine biosynthesis, DAP aminotransferase pathway, aspartate => lysine (M00527)
- Valine/isoleucine biosynthesis, pyruvate => valine / 2-oxobutanoate => isoleucine (M00019)
- Cysteine biosynthesis, serine => cysteine (M00021)
- Shikimate pathway, phosphoenolpyruvate + erythrose-4P => chorismate (M00022)
- Tryptophan biosynthesis, chorismate => tryptophan (M00023)
- Riboflavin biosynthesis, plants and bacteria, GTP => riboflavin/FMN/FAD (M00125)
- Histidine biosynthesis, PRPP => histidine (M00026)
- Glyoxylate cycle (M00012)
- Menaquinone biosynthesis, chorismate (+ polyprenyl-PP) => menaquinol (M00116)
- Pantothenate biosynthesis, valine/L-aspartate => pantothenate (M00119)
- C5 isoprenoid biosynthesis, non-mevalonate pathway (M00096)
- Leucine biosynthesis, 2-oxoisovalerate => 2-oxoisocaproate (M00432)
- dTDP-L-Rha biosynthesis, Glc-1P => dTDP-L-Rha (M00793)
- Kanosamine biosynthesis, glucose-6P => kanosamine (M00877)
- Petrobactin biosynthesis, spermidine => petrobactin (M01060)

## Related pathways
- Glycolysis / Gluconeogenesis; Citrate cycle (TCA cycle); Pentose phosphate pathway; Ascorbate and aldarate metabolism; Mycolic acid biosynthesis; Ubiquinone and other terpenoid-quinone biosynthesis; Arginine biosynthesis; Purine metabolism; Alanine, aspartate and glutamate metabolism; Glycine, serine and threonine metabolism; Monobactam biosynthesis; Cysteine and methionine metabolism; Valine, leucine and isoleucine degradation; Valine, leucine and isoleucine biosynthesis; Lysine biosynthesis; Penicillin and cephalosporin biosynthesis; Carbapenem biosynthesis; Histidine metabolism; Tryptophan metabolism; Phenylalanine, tyrosine and tryptophan biosynthesis; Novobiocin biosynthesis; Phosphonate and phosphinate metabolism; Cyanoamino acid metabolism; Starch and sucrose metabolism; Streptomycin biosynthesis; Polyketide sugar unit biosynthesis; Acarbose and validamycin biosynthesis; Glycerophospholipid metabolism; alpha-Linolenic acid metabolism; Glyoxylate and dicarboxylate metabolism; Butanoate metabolism; Riboflavin metabolism; Pantothenate and CoA biosynthesis; Porphyrin metabolism; Terpenoid backbone biosynthesis; Biosynthesis of various other secondary metabolites; Biosynthesis of various antibiotics; Biosynthesis of various plant secondary metabolites; Biosynthesis of siderophore group nonribosomal peptides
